Phenylalanine metabolism in Gardnerella vaginalis JCP7276
Subsystem of 1261058.4 (emmamglass/bacterialvaginosis_interactions), a genome-scale metabolic model of Gardnerella vaginalis JCP7276. It holds 7 reactions and 9 genes.
The model file names no subsystems; reactions are grouped by the subsystem or pathway that their identifiers have in BiGG, VMH, KEGG or MetaCyc, so a group may be only a fragment of its pathway.
Identifiers like gvh:HMPREF9231_0222 are KEGG genes, often of other species, which seem to stand in for this genome's matching genes.

reaction | equation | compartment | EC | gene rule | PMID
Phenylalanine Transaminase | Phenylpyruvate + L-Glutamate <-> L-Phenylalanine + 2-Oxoglutarate | cytosol | 2.6.1.1, 2.6.1.5, 2.6.1.57 | gvh:HMPREF9231_0222 | -
2-phenylacetamide amidohydrolase | 2-Phenylacetamide + H2O + H+ <-> PACT + NH3 | cytosol | 3.5.1.4 | vei:Veis_0353 or lagg:B0E33_10030 | -
Phenylacetate-Coa Ligase | ATP + CoA + PACT -> Phenylacetyl-CoA + PPi + AMP + 2 H+ | cytosol | 6.2.1.30 | dalk:DSCA_28400 or dwd:DSCW_47150 or dov:DSCO28_35770 | -
Aldehyde:NADP+ oxidoreductase | H2O + NADP + alpha-Tolualdehyde <-> NADPH + H+ + PACT | cytosol | 1.2.1.5 | - | -
N-Benzoylglycine amidohydrolase | Hippurate + H2O <-> Glycine + Benzoate | cytosol | 3.5.1.32 | spe:Spro_3206 | -
Acetaldehyde Dehydrogenase (Acetylating) | NAD + CoA + Acetaldehyde <-> NADH + Acetyl-CoA + H+ | cytosol | 1.2.1.10 | gvg:HMPREF0421_21285 | -
Phenylpyruvate keto-enol-isomerase | Phenylpyruvate <-> enol-Phenylpyruvate | cytosol | 5.3.2.1 | nop:Nos7524_1812 | -